xanthophyllcycle, antheraxanthinandviolaxanthinbiosynthesis in an organism or community that the file does not name
Subsystem of PlantCoreMetabolism v2.0.0 (ljs1002/A-role-for-fermentation-in-aerobic-conditions-as-revealed-by-computational-analysis), a genome-scale metabolic model of an organism or community that the file does not name. It holds 4 reactions.

reaction | equation | compartment | EC | gene rule | PMID
RXN-7978:NIL | CPD1F-130 + 2 Reduced_ferredoxins + OXYGEN-MOLECULE + 2 H+ => H2O + 2 Oxidized_ferredoxins + CPD1F-131 | plastid | 1.14.13.90 | - | -
RXN-7979:NIL | CPD1F-131 + 2 Reduced_ferredoxins + OXYGEN-MOLECULE + 2 H+ => CPD1F-133 + H2O + 2 Oxidized_ferredoxins | plastid | 1.14.13.90 | - | -
RXN-7984:NIL | CPD1F-133 + L-Ascorbate => CPD1F-131 + H2O + L-DEHYDRO-ASCORBATE | plastid | 1.10.99.3 | - | -
RXN-7985:NIL | CPD1F-131 + L-Ascorbate => CPD1F-130 + H2O + L-DEHYDRO-ASCORBATE | plastid | 1.10.99.3 | - | -